Fatty acid synthesis in Slackia piriformis YIT 12062
Subsystem of AGORA 1.03 Slackia piriformis YIT 12062, a genome-scale metabolic model of Slackia piriformis YIT 12062. It holds 113 reactions and 7 genes.

1. 3-oxoacyl-[acyl-carrier-protein] synthase (n-C10:0) (3OAS100), EC 2.3.1.86
   H+ + Malonyl-[acyl-carrier protein] + Octanoyl-ACP (n-C8:0ACP) → 3-Oxodecanoyl-[acyl-carrier protein] + acyl carrier protein + CO2  (cytosol)
   Genes: g.27488.CDS.1561 and unknown gene

2. 3-oxoacyl-[acyl-carrier-protein] reductase (n-C10:0) (3OAR100), EC 1.1.1.100, 2.3.1.-, 2.3.1.85
   3-Oxodecanoyl-[acyl-carrier protein] + H+ + NADPH ⇌ (R)-3-Hydroxydecanoyl-[acyl-carrier protein] + NADP+  (cytosol)
   Genes: g.27488.CDS.1255 or g.27488.CDS.1426

3. acyl-[acyl-carrier-protein] synthetase  (n-C12:0) (AACPS7), EC 6.2.1.
   acyl carrier protein + ATP + laurate → AMP + Dodecanoyl-ACP (n-C12:0ACP) + Diphosphate  (cytosol)

4. 3-oxoacyl-[acyl-carrier-protein] synthase (n-C14:0) (3OAS140), EC 2.3.1.86
   Dodecanoyl-ACP (n-C12:0ACP) + H+ + Malonyl-[acyl-carrier protein] → 3-Oxotetradecanoyl-[acyl-carrier protein] + acyl carrier protein + CO2  (cytosol)
   Genes: g.27488.CDS.1561 and unknown gene

5. 3-oxoacyl-[acyl-carrier-protein] reductase (n-C14:0) (3OAR140), EC 1.1.1.100, 2.3.1.-, 2.3.1.85
   3-Oxotetradecanoyl-[acyl-carrier protein] + H+ + NADPH ⇌ (R)-3-Hydroxytetradecanoyl-[acyl-carrier protein] + NADP+  (cytosol)
   Genes: g.27488.CDS.1426 or g.27488.CDS.1255

6. 10-methyl-undecanoyl-ACPmalonyl-[acyl-carrier-protein] C-acyltransferase (decarboxylating) (3OAS10M11)
   10-methyl-undecanoyl-ACP + H+ + Malonyl-[acyl-carrier protein] → 12-methyl-3-oxo-tridecanoyl-ACP + acyl carrier protein + CO2  (cytosol)
   Genes: g.27488.CDS.1561 and unknown gene

7. 12-methyl-3-oxo-tridecanoyl-ACPNADP+ oxidoreductase (3OAR12M13)
   12-methyl-3-oxo-tridecanoyl-ACP + H+ + NADPH ⇌ 12-methyl-3-hydroxy-tridecanoyl-ACP + NADP+  (cytosol)
   Genes: g.27488.CDS.1255 or g.27488.CDS.1426

8. 3-oxoacyl-[acyl-carrier-protein] synthase (n-C12:0) (3OAS120), EC 2.3.1.86
   Decanoyl-ACP (n-C10:0ACP) + H+ + Malonyl-[acyl-carrier protein] → 3-Oxododecanoyl-[acyl-carrier protein] + acyl carrier protein + CO2  (cytosol)
   Genes: g.27488.CDS.1561 and unknown gene

9. 3-oxoacyl-[acyl-carrier-protein] reductase (n-C12:0) (3OAR120), EC 1.1.1.100, 2.3.1.-, 2.3.1.85
   3-Oxododecanoyl-[acyl-carrier protein] + H+ + NADPH ⇌ (R)-3-Hydroxydodecanoyl-[acyl-carrier protein] + NADP+  (cytosol)
   Genes: g.27488.CDS.1426 or g.27488.CDS.1255

10. 3-oxoacyl-[acyl-carrier-protein] synthase (n-C12:1) (3OAS121), EC 2.3.1.41
   cis-dec-3-enoyl-[acyl-carrier protein] (n-C10:1) + H+ + Malonyl-[acyl-carrier protein] → 3-oxo-cis-dodec-5-enoyl-[acyl-carrier protein] + acyl carrier protein + CO2  (cytosol)

11. 12-methyl-tridecanoyl-ACPmalonyl-[acyl-carrier-protein] C-acyltransferase (decarboxylating) (3OAS12M13)
   12-methyl-tridecanoyl-ACP + H+ + Malonyl-[acyl-carrier protein] → 14-methyl-3-oxo-pentadecanoyl-ACP + acyl carrier protein + CO2  (cytosol)
   Genes: g.27488.CDS.1561 and unknown gene

12. 14-methyl-3-oxo-pentadecanoyl-ACPNADP+ oxidoreductase (3OAR14M15)
   14-methyl-3-oxo-pentadecanoyl-ACP + H+ + NADPH ⇌ 14-methyl-3-hydroxy-pentadecanoyl-ACP + NADP+  (cytosol)
   Genes: g.27488.CDS.1255 or g.27488.CDS.1426

13. 3-oxoacyl-[acyl-carrier-protein] synthase (n-C16:0) (3OAS160), EC 2.3.1.86
   H+ + Malonyl-[acyl-carrier protein] + Myristoyl-ACP (n-C14:0ACP) → 3-Oxohexadecanoyl-[acyl-carrier protein] + acyl carrier protein + CO2  (cytosol)
   Genes: unknown gene and g.27488.CDS.1561

14. 3-oxoacyl-[acyl-carrier-protein] reductase (n-C16:0) (3OAR160), EC 1.1.1.100, 2.3.1.-, 2.3.1.85
   3-Oxohexadecanoyl-[acyl-carrier protein] + H+ + NADPH ⇌ R-3-hydroxypalmitoyl-[acyl-carrier protein] + NADP+  (cytosol)
   Genes: g.27488.CDS.1255 or g.27488.CDS.1426

15. 3-oxoacyl-[acyl-carrier-protein] synthase (n-C16:1) (3OAS161), EC 2.3.1.41
   H+ + Malonyl-[acyl-carrier protein] + cis-tetradec-7-enoyl-[acyl-carrier protein] (n-C14:1) → 3-oxo-cis-palm-9-eoyl-[acyl-carrier protein] + acyl carrier protein + CO2  (cytosol)

16. 3-oxoacyl-[acyl-carrier-protein] synthase (n-C18:0) (3OAS180), EC 2.3.1.41
   H+ + Malonyl-[acyl-carrier protein] + Palmitoyl-ACP (n-C16:0ACP) → 3-Oxooctadecanoyl-[acyl-carrier protein] + acyl carrier protein + CO2  (cytosol)
   Genes: unknown gene and g.27488.CDS.1561

17. 3-oxoacyl-[acyl-carrier-protein] reductase (n-C18:0) (3OAR180), EC 1.1.1.100
   3-Oxooctadecanoyl-[acyl-carrier protein] + H+ + NADPH ⇌ (R)-3-Hydroxyoctadecanoyl-[acyl-carrier protein] + NADP+  (cytosol)
   Genes: g.27488.CDS.1426 or g.27488.CDS.1255

18. 2-methylpropionyl-ACPmalonyl-[acyl-carrier-protein] C-acyltransferase (decarboxylating) (3OAS2M3)
   2-methylpropionyl-ACP,isobutyryl-ACP + H+ + Malonyl-[acyl-carrier protein] → 4-methyl-3-oxo-pentanoyl-ACP + acyl carrier protein + CO2  (cytosol)
   Genes: g.27488.CDS.1561 and unknown gene

19. 4-methyl-3-oxo-pentanoyl-ACPNADP+ oxidoreductase (3OAR4M5)
   4-methyl-3-oxo-pentanoyl-ACP + H+ + NADPH ⇌ 4-methyl-3-hydroxy-pentanoyl-ACP + NADP+  (cytosol)
   Genes: g.27488.CDS.1426 or g.27488.CDS.1255

20. 3-methylbutanoyl-ACPmalonyl-[acyl-carrier-protein] C-acyltransferase (decarboxylating) (3OAS3M4)
   3-methylbutanoyl-ACP,isovaleryl-ACP + H+ + Malonyl-[acyl-carrier protein] → 5-methyl-3-oxo-hexanoyl-ACP + acyl carrier protein + CO2  (cytosol)
   Genes: g.27488.CDS.1561 and unknown gene

21. 5-methyl-3-oxo-hexanoyl-ACPNADP+ oxidoreductase (3OAR5M6)
   5-methyl-3-oxo-hexanoyl-ACP + H+ + NADPH ⇌ 5-methyl-3-hydroxy-hexanoyl-ACP + NADP+  (cytosol)
   Genes: g.27488.CDS.1426 or g.27488.CDS.1255

22. 5-methyl-3-hydroxy-hexanoyl-ACP hydro-lyase (3HAD5M6)
   5-methyl-3-hydroxy-hexanoyl-ACP → 5-methyl-trans-hex-2-enoyl-ACP + H2O  (cytosol)
   Genes: unknown gene

23. 5mthex2eACP[c][e]:nad[c]P+ oxidoreductase (A-specific) (EAR5M6)
   5-methyl-trans-hex-2-enoyl-ACP + H+ + NADPH → 5-methyl-hexanoyl-ACP + NADP+  (cytosol)
   Genes: unknown gene

24. 5-methyl-hexanoyl-ACPmalonyl-[acyl-carrier-protein] C-acyltransferase (decarboxylating) (3OAS5M6)
   5-methyl-hexanoyl-ACP + H+ + Malonyl-[acyl-carrier protein] → 7-methyl-3-oxo-octanoyl-ACP + acyl carrier protein + CO2  (cytosol)
   Genes: g.27488.CDS.1561 and unknown gene

25. 7-methyl-3-oxo-octanoyl-ACPNADP+ oxidoreductase (3OAR7M8)
   7-methyl-3-oxo-octanoyl-ACP + H+ + NADPH ⇌ 7-methyl-3-hydroxy-octanoyl-ACP + NADP+  (cytosol)
   Genes: g.27488.CDS.1426 or g.27488.CDS.1255

26. 7-methyl-3-hydroxy-octanoyl-ACP hydro-lyase (3HAD7M8)
   7-methyl-3-hydroxy-octanoyl-ACP → 7-methyl-trans-oct-2-enoyl-ACP + H2O  (cytosol)
   Genes: unknown gene

27. 7mtoct2eACP[c][e]:nad[c]P+ oxidoreductase (A-specific) (EAR7M8)
   7-methyl-trans-oct-2-enoyl-ACP + H+ + NADPH → 7-methyl-octanoyl-ACP + NADP+  (cytosol)
   Genes: unknown gene

28. 7-methyl-octanoyl-ACPmalonyl-[acyl-carrier-protein] C-acyltransferase (decarboxylating) (3OAS7M8)
   7-methyl-octanoyl-ACP + H+ + Malonyl-[acyl-carrier protein] → 9-methyl-3-oxo-decanoyl-ACP + acyl carrier protein + CO2  (cytosol)
   Genes: unknown gene and g.27488.CDS.1561

29. 9-methyl-3-oxo-decanoyl-ACPNADP+ oxidoreductase (3OAR9M10)
   9-methyl-3-oxo-decanoyl-ACP + H+ + NADPH ⇌ 9-methyl-3-hydroxy-decanoyl-ACP + NADP+  (cytosol)
   Genes: g.27488.CDS.1426 or g.27488.CDS.1255

30. 9-methyl-3-hydroxy-decanoyl-ACP hydro-lyase (3HAD9M10)
   9-methyl-3-hydroxy-decanoyl-ACP → 9-methyl-trans-dec-2-enoyl-ACP + H2O  (cytosol)
   Genes: unknown gene

31. 9mtdec2eACP[c][e]:nad[c]P+ oxidoreductase (A-specific (EAR9M10)
   9-methyl-trans-dec-2-enoyl-ACP + H+ + NADPH → 9-methyl-decanoyl-ACP + NADP+  (cytosol)
   Genes: unknown gene

32. 9-methyl-decanoyl-ACPmalonyl-[acyl-carrier-protein] C-acyltransferase (decarboxylating) (3OAS9M10)
   9-methyl-decanoyl-ACP + H+ + Malonyl-[acyl-carrier protein] → 11-methyl-3-oxo-dodecanoyl-ACP + acyl carrier protein + CO2  (cytosol)
   Genes: unknown gene and g.27488.CDS.1561

33. 11-methyl-3-oxo-dodecanoyl-ACPNADP+ oxidoreductase (3OAR11M12)
   11-methyl-3-oxo-dodecanoyl-ACP + H+ + NADPH ⇌ 11-methyl-3-hydroxy-dodecanoyl-ACP + NADP+  (cytosol)
   Genes: g.27488.CDS.1255 or g.27488.CDS.1426

34. 11-methyl-3-hydroxy-dodecanoyl-ACP hydro-lyase (3HAD11M12)
   11-methyl-3-hydroxy-dodecanoyl-ACP → 11-methyl-trans-dodec-2-enoyl-ACP + H2O  (cytosol)
   Genes: unknown gene

35. 11-methyl-trans-dodec-2-enoyl-ACPNAD+ oxidoreductase (A-specific) (EAR11M12x)
   11-methyl-trans-dodec-2-enoyl-ACP + H+ + NADH → 11-methyl-dodecanoyl-ACP + NAD+  (cytosol)
   Genes: unknown gene

36. 11-methyl-dodecanoyl-ACPmalonyl-[acyl-carrier-protein] C-acyltransferase (decarboxylating) (3OAS11M12)
   11-methyl-dodecanoyl-ACP + H+ + Malonyl-[acyl-carrier protein] → 13-methyl-3-oxo-tetra-decanoyl-ACP + acyl carrier protein + CO2  (cytosol)
   Genes: g.27488.CDS.1561 and unknown gene

37. 13-methyl-3-oxo-tetra-decanoyl-ACPNADP+ oxidoreductase (3OAR13M14)
   13-methyl-3-oxo-tetra-decanoyl-ACP + H+ + NADPH ⇌ 13-methyl-3-hydroxy-tetra-decanoyl-ACP + NADP+  (cytosol)
   Genes: g.27488.CDS.1426 or g.27488.CDS.1255

38. 13-methyl-3-hydroxy-tetra-decanoyl-ACP hydro-lyase (3HAD13M14)
   13-methyl-3-hydroxy-tetra-decanoyl-ACP → 13-methyl-trans-tetra-dec-2-enoyl-ACP + H2O  (cytosol)
   Genes: unknown gene

39. 13-methyl-trans-tetra-dec-2-enoyl-ACPNAD+ oxidoreductase (A-specific) (EAR13M14x)
   13-methyl-trans-tetra-dec-2-enoyl-ACP + H+ + NADH → 13-methyl-tetra-decanoyl-ACP + NAD+  (cytosol)
   Genes: unknown gene

40. 13-methyl-tetra-decanoyl-ACPmalonyl-[acyl-carrier-protein] C-acyltransferase (decarboxylating) (3OAS13M14)
   13-methyl-tetra-decanoyl-ACP + H+ + Malonyl-[acyl-carrier protein] → 15-methyl-3-oxo-hexa-decanoyl-ACP + acyl carrier protein + CO2  (cytosol)
   Genes: g.27488.CDS.1561 and unknown gene

41. 15-methyl-3-oxo-hexa-decanoyl-ACPNADP+ oxidoreductase (3OAR15M16)
   15-methyl-3-oxo-hexa-decanoyl-ACP + H+ + NADPH ⇌ 15-methyl-3-hydroxy-hexa-decanoyl-ACP + NADP+  (cytosol)
   Genes: g.27488.CDS.1255 or g.27488.CDS.1426

42. 15-methyl-3-hydroxy-hexa-decanoyl-ACP hydro-lyase (3HAD15M16)
   15-methyl-3-hydroxy-hexa-decanoyl-ACP → 15-methyl-trans-hexa-dec-2-enoyl-ACP + H2O  (cytosol)
   Genes: unknown gene

43. 15mtpalm2eACP[c][e]:nad[c]P+ oxidoreductase (A-specific) (EAR15M16)
   15-methyl-trans-hexa-dec-2-enoyl-ACP + H+ + NADPH → 15-methyl-hexa-decanoyl-ACP + NADP+  (cytosol)
   Genes: unknown gene

44. 4-methyl-3-oxo-hexanoyl-ACPmalonyl-[acyl-carrier-protein] C-acyltransferase (decarboxylating) (3OAS4M3O6)
   2-methylbutanoyl-ACP,2-methylbutyryl-ACP + H+ + Malonyl-[acyl-carrier protein] → 4-methyl-3-oxo-hexanoyl-ACP + acyl carrier protein + CO2  (cytosol)
   Genes: g.27488.CDS.1561 and unknown gene

45. 4-methyl-3-oxo-hexanoyl-ACPNADP+ oxidoreductase (3OAR4M6)
   4-methyl-3-oxo-hexanoyl-ACP + H+ + NADPH ⇌ 4-methyl-3-hydroxy-hexanoyl-ACP + NADP+  (cytosol)
   Genes: g.27488.CDS.1426 or g.27488.CDS.1255

46. 4-methyl-3-hydroxy-hexanoyl-ACP hydro-lyase (3HAD4M6)
   4-methyl-3-hydroxy-hexanoyl-ACP → 4-methyl-trans-hex-2-enoyl-ACP + H2O  (cytosol)
   Genes: unknown gene

47. 4mthex2eACP[c][e]:nad[c]P+ oxidoreductase (A-specific) (EAR4M6)
   4-methyl-trans-hex-2-enoyl-ACP + H+ + NADPH → 4-methyl-hexanoyl-ACP + NADP+  (cytosol)
   Genes: unknown gene

48. 4-methyl-hexanoyl-ACPmalonyl-[acyl-carrier-protein] C-acyltransferase (decarboxylating) (3OAS4M6)
   4-methyl-hexanoyl-ACP + H+ + Malonyl-[acyl-carrier protein] → 6-methyl-3-oxo-octanoyl-ACP + acyl carrier protein + CO2  (cytosol)
   Genes: unknown gene and g.27488.CDS.1561

49. 6-methyl-3-oxo-octanoyl-ACPNADP+ oxidoreductase (3OAR6M8)
   6-methyl-3-oxo-octanoyl-ACP + H+ + NADPH ⇌ 6-methyl-3-hydroxy-octanoyl-ACP + NADP+  (cytosol)
   Genes: g.27488.CDS.1255 or g.27488.CDS.1426

50. 6-methyl-3-hydroxy-octanoyl-ACP hydro-lyase (3HAD6M8)
   6-methyl-3-hydroxy-octanoyl-ACP → 6-methyl-trans-oct-2-enoyl-ACP + H2O  (cytosol)
   Genes: unknown gene

51. 6-methyl-trans-oct-2-enoyl-ACPNAD+ oxidoreductase (A-specific) (EAR6M8x)
   6-methyl-trans-oct-2-enoyl-ACP + H+ + NADH → 6-methyl-octanoyl-ACP + NAD+  (cytosol)
   Genes: unknown gene

52. 6-methyl-octanoyl-ACPmalonyl-[acyl-carrier-protein] C-acyltransferase (decarboxylating) (3OAS6M8)
   6-methyl-octanoyl-ACP + H+ + Malonyl-[acyl-carrier protein] → 8-methyl-3-oxo-decanoyl-ACP + acyl carrier protein + CO2  (cytosol)
   Genes: g.27488.CDS.1561 and unknown gene

53. 8-methyl-3-oxo-decanoyl-ACPNADP+ oxidoreductase (3OAR8M10)
   8-methyl-3-oxo-decanoyl-ACP + H+ + NADPH ⇌ 8-methyl-3-hydroxy-decanoyl-ACP + NADP+  (cytosol)
   Genes: g.27488.CDS.1426 or g.27488.CDS.1255

54. 8-methyl-3-hydroxy-decanoyl-ACP hydro-lyase (3HAD8M10)
   8-methyl-3-hydroxy-decanoyl-ACP → 8-methyl-trans-dec-2-enoyl-ACP + H2O  (cytosol)
   Genes: unknown gene

55. 8-methyl-trans-dec-2-enoyl-ACPNAD+ oxidoreductase (A-specific) (EAR8M10x)
   8-methyl-trans-dec-2-enoyl-ACP + H+ + NADH → 8-methyl-decanoyl-ACP + NAD+  (cytosol)
   Genes: unknown gene

56. 8-methyl-decanoyl-ACPmalonyl-[acyl-carrier-protein] C-acyltransferase (decarboxylating) (3OAS8M10)
   8-methyl-decanoyl-ACP + H+ + Malonyl-[acyl-carrier protein] → 10-methyl-3-oxo-dodecanoyl-ACP + acyl carrier protein + CO2  (cytosol)
   Genes: unknown gene and g.27488.CDS.1561

57. 10-methyl-3-oxo-dodecanoyl-ACPNADP+ oxidoreductase (3OAR10M12)
   10-methyl-3-oxo-dodecanoyl-ACP + H+ + NADPH ⇌ 10-methyl-3-hydroxy-dodecanoyl-ACP + NADP+  (cytosol)
   Genes: g.27488.CDS.1426 or g.27488.CDS.1255

58. 10-methyl-3-hydroxy-dodecanoyl-ACP hydro-lyase (3HAD10M12)
   10-methyl-3-hydroxy-dodecanoyl-ACP → 10-methyl-trans-dodec-2-enoyl-ACP + H2O  (cytosol)
   Genes: unknown gene

59. 10mtddec2eACP[c][e]:nad[c]P+ oxidoreductase (A-specific) (EAR10M12)
   10-methyl-trans-dodec-2-enoyl-ACP + H+ + NADPH → 10-methyl-dodecanoyl-ACP + NADP+  (cytosol)
   Genes: unknown gene

60. 10-methyl-dodecanoyl-ACPmalonyl-[acyl-carrier-protein] C-acyltransferase (decarboxylating) (3OAS10M12)
   10-methyl-dodecanoyl-ACP + H+ + Malonyl-[acyl-carrier protein] → 12-methyl-3-oxo-tetra-decanoyl-ACP + acyl carrier protein + CO2  (cytosol)
   Genes: unknown gene and g.27488.CDS.1561

61. 12-methyl-3-oxo-tetra-decanoyl-ACPNADP+ oxidoreductase (3OAR12M14)
   12-methyl-3-oxo-tetra-decanoyl-ACP + H+ + NADPH ⇌ 12-methyl-3-hydroxy-tetra-decanoyl-ACP + NADP+  (cytosol)
   Genes: g.27488.CDS.1426 or g.27488.CDS.1255

62. 12-methyl-3-hydroxy-tetra-decanoyl-ACP hydro-lyase (3HAD12M14)
   12-methyl-3-hydroxy-tetra-decanoyl-ACP → 12-methyl-trans-tetra-dec-2-enoyl-ACP + H2O  (cytosol)
   Genes: unknown gene

63. 12-methyl-trans-tetra-dec-2-enoyl-ACPNAD+ oxidoreductase (A-specific) (EAR12M14x)
   12-methyl-trans-tetra-dec-2-enoyl-ACP + H+ + NADH → 12-methyl-tetra-decanoyl-ACP + NAD+  (cytosol)
   Genes: unknown gene

64. 12-methyl-tetra-decanoyl-ACPmalonyl-[acyl-carrier-protein] C-acyltransferase (decarboxylating) (3OAS12M14)
   12-methyl-tetra-decanoyl-ACP + H+ + Malonyl-[acyl-carrier protein] → 14-methyl-3-oxo-hexa-decanoyl-ACP + acyl carrier protein + CO2  (cytosol)
   Genes: unknown gene and g.27488.CDS.1561

65. 14-methyl-3-oxo-hexa-decanoyl-ACPNADP+ oxidoreductase (3OAR14M16)
   14-methyl-3-oxo-hexa-decanoyl-ACP + H+ + NADPH ⇌ 14-methyl-3-hydroxy-hexa-decanoyl-ACP + NADP+  (cytosol)
   Genes: g.27488.CDS.1426 or g.27488.CDS.1255

66. 14-methyl-3-hydroxy-hexa-decanoyl-ACP hydro-lyase (3HAD14M16)
   14-methyl-3-hydroxy-hexa-decanoyl-ACP → 14-methyl-trans-hexa-dec-2-enoyl-ACP + H2O  (cytosol)
   Genes: unknown gene

67. 14mtpalm2eACP[c][e]:nad[c]P+ oxidoreductase (A-specific) (EAR14M16)
   14-methyl-trans-hexa-dec-2-enoyl-ACP + H+ + NADPH → 14-methyl-hexa-decanoyl-ACP + NADP+  (cytosol)
   Genes: unknown gene

68. 4-methyl-pentanoyl-ACPmalonyl-[acyl-carrier-protein] C-acyltransferase (decarboxylating) (3OAS4M5)
   4-methyl-pentanoyl-ACP + H+ + Malonyl-[acyl-carrier protein] → 6-methyl-3-oxo-heptanoyl-ACP + acyl carrier protein + CO2  (cytosol)
   Genes: g.27488.CDS.1561 and unknown gene

69. 6-methyl-3-oxo-heptanoyl-ACPNADP+ oxidoreductase (3OAR6M7)
   6-methyl-3-oxo-heptanoyl-ACP + H+ + NADPH ⇌ 6-methyl-3-hydroxy-heptanoyl-ACP + NADP+  (cytosol)
   Genes: g.27488.CDS.1426 or g.27488.CDS.1255

70. 3-oxoacyl-[acyl-carrier-protein] synthase (n-C6:0) (3OAS60), EC 2.3.1.86
   Butyryl-ACP (n-C4:0ACP) + H+ + Malonyl-[acyl-carrier protein] → 3-Oxohexanoyl-[acyl-carrier protein] + acyl carrier protein + CO2  (cytosol)
   Genes: g.27488.CDS.1561 and unknown gene

71. 3-oxoacyl-[acyl-carrier-protein] reductase (n-C6:0) (3OAR60), EC 1.1.1.100, 2.3.1.-, 2.3.1.85
   3-Oxohexanoyl-[acyl-carrier protein] + H+ + NADPH ⇌ (R)-3-Hydroxyhexanoyl-[acyl-carrier protein] + NADP+  (cytosol)
   Genes: g.27488.CDS.1426 or g.27488.CDS.1255

72. 6-methyl-heptanoyl-ACPmalonyl-[acyl-carrier-protein] C-acyltransferase (decarboxylating) (3OAS6M7)
   6-methyl-heptanoyl-ACP + H+ + Malonyl-[acyl-carrier protein] → 8-methyl-3-oxo-nonanoyl-ACP + acyl carrier protein + CO2  (cytosol)
   Genes: unknown gene and g.27488.CDS.1561

73. 8-methyl-3-oxo-nonanoyl-ACPNADP+ oxidoreductase (3OAR8M9)
   8-methyl-3-oxo-nonanoyl-ACP + H+ + NADPH ⇌ 8-methyl-3-hydroxy-nonanoyl-ACP + NADP+  (cytosol)
   Genes: g.27488.CDS.1255 or g.27488.CDS.1426

74. 3-oxoacyl-[acyl-carrier-protein] synthase (n-C8:0) (3OAS80), EC 2.3.1.86
   H+ + Hexanoyl-ACP (n-C6:0ACP) + Malonyl-[acyl-carrier protein] → 3-Oxooctanoyl-[acyl-carrier protein] + acyl carrier protein + CO2  (cytosol)
   Genes: unknown gene and g.27488.CDS.1561

75. 3-oxoacyl-[acyl-carrier-protein] reductase (n-C8:0) (3OAR80), EC 1.1.1.100, 2.3.1.-, 2.3.1.85
   3-Oxooctanoyl-[acyl-carrier protein] + H+ + NADPH ⇌ (R)-3-Hydroxyoctanoyl-[acyl-carrier protein] + NADP+  (cytosol)
   Genes: g.27488.CDS.1426 or g.27488.CDS.1255

76. 8-methyl-nonanoyl-ACPmalonyl-[acyl-carrier-protein] C-acyltransferase (decarboxylating) (3OAS8M9)
   8-methyl-nonanoyl-ACP + H+ + Malonyl-[acyl-carrier protein] → 10-methyl-3-oxo-undecanoyl-ACP + acyl carrier protein + CO2  (cytosol)
   Genes: g.27488.CDS.1561 and unknown gene

77. 10-methyl-3-oxo-undecanoyl-ACPNADP+ oxidoreductase (3OAR10M11)
   10-methyl-3-oxo-undecanoyl-ACP + H+ + NADPH ⇌ 10-methyl-3-hydroxy-undecanoyl-ACP + NADP+  (cytosol)
   Genes: g.27488.CDS.1255 or g.27488.CDS.1426

78. enoyl-[acyl-carrier-protein] reductase (NADH) (n-C12:1) (EAR121x), EC 1.3.1.9
   H+ + NADH + trans-3-cis-5-dodecenoyl-[acyl-carrier protein] → cis-dodec-5-enoyl-[acyl-carrier protein] (n-C12:1) + NAD+  (cytosol)

79. 3-oxoacyl-[acyl-carrier-protein] synthase (n-C14:1) (3OAS141), EC 2.3.1.41
   cis-dodec-5-enoyl-[acyl-carrier protein] (n-C12:1) + H+ + Malonyl-[acyl-carrier protein] → 3-oxo-cis-myristol-7-eoyl-[acyl-carrier protein] + acyl carrier protein + CO2  (cytosol)

80. enoyl-[acyl-carrier-protein] reductase (NADH) (n-C16:1) (EAR161x), EC 1.3.1.9
   H+ + NADH + trans-3-cis-9-palmitoleoyl-[acyl-carrier protein] → cis-hexadec-9-enoyl-[acyl-carrier protein] (n-C16:1) + NAD+  (cytosol)

81. 3-oxoacyl-[acyl-carrier-protein] synthase (n-C18:1) (3OAS181), EC 2.3.1.179
   H+ + cis-hexadec-9-enoyl-[acyl-carrier protein] (n-C16:1) + Malonyl-[acyl-carrier protein] → 3-oxo-cis-vacc-11-enoyl-[acyl-carrier protein] + acyl carrier protein + CO2  (cytosol)

82. enoyl-[acyl-carrier-protein] reductase (NADH) (n-C18:1) (EAR181x), EC 1.3.1.9
   H+ + NADH + trans-3-cis-11-vacceoyl-[acyl-carrier protein] → NAD+ + cis-octadec-11-enoyl-[acyl-carrier protein] (n-C18:1)  (cytosol)

83. 3-hydroxyacyl-CoA dehydratase (3-hydroxyisobutyryl-CoA) (ECOAH12), EC 4.2.1.17
   2-Methylprop-2-enoyl-CoA + H2O → (S)-3-Hydroxyisobutyryl-CoA  (cytosol)
   Genes: g.27488.CDS.1363

84. 2-Methylprop-2-enoyl-CoA (2-Methylbut-2-enoyl-CoA) (ECOAH9)
   2-methylcrotonoyl-CoA(4-) + H2O ⇌ (2S,3S)-3-hydroxy-2-methylbutanoyl-CoA(4-)  (cytosol)
   Genes: g.27488.CDS.1363

85. 3-hydroxyacyl-CoA dehydrogenase (2-Methylacetoacetyl-CoA) (HACD9), EC 1.1.1.178, 1.1.1.35
   (2S,3S)-3-hydroxy-2-methylbutanoyl-CoA(4-) + NAD+ ⇌ 2-methylacetoacetyl-CoA(4-) + H+ + NADH  (cytosol)
   Genes: (unknown gene and g.27488.CDS.1872) or g.27488.CDS.1872

86. fatty-acid--CoA ligase (tetradecanoate) (FACOAL140)
   ATP + CoA + tetradecanoate (n-C14:0) ⇌ AMP + Diphosphate + Tetradecanoyl-CoA (n-C14:0CoA)  (cytosol)
   Genes: g.27488.CDS.882 or g.27488.CDS.1420

87. fatty-acid--CoA ligase (hexadecanoate) (FACOAL160), EC 6.2.1.3
   ATP + CoA + Hexadecanoate (n-C16:0) ⇌ AMP + Palmitoyl-CoA (n-C16:0CoA) + Diphosphate  (cytosol)
   Genes: g.27488.CDS.1420 or g.27488.CDS.882

88. Fatty-Acid- Coenzyme A Ligase (Hexadecenoate) (FACOAL161)
   ATP + CoA + Hexadecenoate (n-C16:1) ⇌ AMP + Hexadecenoyl-CoA (n-C16:1CoA) + Diphosphate  (cytosol)
   Genes: g.27488.CDS.1420 or g.27488.CDS.882

89. fatty-acid--CoA ligase (octadecanoate) (FACOAL180), EC 6.2.1.3
   ATP + CoA + octadecanoate (n-C18:0) ⇌ AMP + Diphosphate + Stearoyl-CoA (n-C18:0CoA)  (cytosol)
   Genes: g.27488.CDS.1420 or g.27488.CDS.882

90. fatty-acid--CoA ligase (octadecenoate) (FACOAL181)
   ATP + CoA + octadecenoate (n-C18:1) ⇌ AMP + Octadecenoyl-CoA (n-C18:1CoA) + Diphosphate  (cytosol)
   Genes: g.27488.CDS.1420 or g.27488.CDS.882

91. fatty-acid--CoA ligase (ANTEISO15) (FACOALAI15)
   ATP + CoA + Fatty acid (Anteiso-C15:0) ⇌ fa4coa,Anteiso-C15:0 CoA Anteisopentadecanoyl-CoA + AMP + Diphosphate  (cytosol)
   Genes: g.27488.CDS.1420 or g.27488.CDS.882

92. fatty-acid--CoA ligase (ANTEISO17) (FACOALAI17)
   ATP + CoA + Fatty acid (Anteiso-C17:0) ⇌ fa12coa,Anteiso-C17:0 CoA Anteisoheptadecanoyl-CoA + AMP + Diphosphate  (cytosol)
   Genes: g.27488.CDS.1420 or g.27488.CDS.882

93. fatty-acid--CoA ligase (ISO14) (FACOALI14)
   ATP + CoA + Fatty acid (Iso-C14:0) ⇌ AMP + fa1coa,Iso-C14:0 CoA Isotetradecanoyl-CoA + Diphosphate  (cytosol)
   Genes: g.27488.CDS.882 or g.27488.CDS.1420

94. fatty-acid--CoA ligase (ISO15) (FACOALI15)
   ATP + CoA + Fatty acid (Iso-C15:0) ⇌ AMP + fa3coa,Iso-C15:0 CoA Isopentadecanoyl-CoA + Diphosphate  (cytosol)
   Genes: g.27488.CDS.882 or g.27488.CDS.1420

95. fatty-acid--CoA ligase (ISO16) (FACOALI16)
   ATP + CoA + Fatty acid (iso-C16:0) ⇌ AMP + fa6coa,Iso-C16:0 CoA Isohexadecanoyl-CoA + Diphosphate  (cytosol)
   Genes: g.27488.CDS.1420 or g.27488.CDS.882

96. fatty-acid--CoA ligase (ISO17) (FACOALI17)
   ATP + CoA + Fatty acid (Iso-C17:0) ⇌ AMP + fa11coa, Iso-C17:0 CoA Isoheptadecanoyl-CoA + Diphosphate  (cytosol)
   Genes: g.27488.CDS.1420 or g.27488.CDS.882

97. 3-hydroxyacyl-CoA dehydrogenase (acetoacetyl-CoA) (HACD1), EC 1.1.1.35
   Acetoacetyl-CoA + H+ + NADH ⇌ (S)-3-hydroxybutanoyl-CoA(4-) + NAD+  (cytosol)
   Genes: (g.27488.CDS.1872 and unknown gene) or g.27488.CDS.1872

98. 3-hydroxyacyl-CoA dehydratase (3-hydroxybutanoyl-CoA) (ECOAH1), EC 4.2.1.150, 4.2.1.17, 4.2.1.55
   (S)-3-hydroxybutanoyl-CoA(4-) ⇌ crotonoyl-CoA(4-) + H2O  (cytosol)
   Genes: g.27488.CDS.1363

99. 3-hydroxyacyl-CoA dehydrogenase (3-oxohexanoyl-CoA) (HACD2), EC 1.1.1.211, 1.1.1.35
   3-Oxohexanoyl-CoA + H+ + NADH ⇌ (S)-3-Hydroxyhexanoyl-CoA + NAD+  (cytosol)
   Genes: (unknown gene and g.27488.CDS.1872) or g.27488.CDS.1872

100. 3-hydroxyacyl-CoA dehydrogenase (3-oxooctanoyl-CoA) (HACD3), EC 1.1.1.211, 1.1.1.35
   3-Oxooctanoyl-CoA + H+ + NADH ⇌ (S)-3-Hydroxyoctanoyl-CoA + NAD+  (cytosol)
   Genes: (unknown gene and g.27488.CDS.1872) or g.27488.CDS.1872

101. 3-hydroxyacyl-CoA dehydratase (3-hydroxyoctanoyl-CoA) (ECOAH3), EC 4.2.1.17, 4.2.1.74
   (S)-3-Hydroxyoctanoyl-CoA ⇌ H2O + trans-Oct-2-enoyl-CoA  (cytosol)
   Genes: g.27488.CDS.1363

102. 3-hydroxyacyl-CoA dehydrogenase (3-oxodecanoyl-CoA) (HACD4), EC 1.1.1.211, 1.1.1.35
   3-Oxodecanoyl-CoA + H+ + NADH ⇌ (S)-3-Hydroxydecanoyl-CoA + NAD+  (cytosol)
   Genes: (g.27488.CDS.1872 and unknown gene) or g.27488.CDS.1872

103. 3-hydroxyacyl-CoA dehydratase (3-hydroxydecanoyl-CoA) (ECOAH4), EC 4.2.1.17, 4.2.1.74
   (S)-3-Hydroxydecanoyl-CoA ⇌ trans-Dec-2-enoyl-CoA + H2O  (cytosol)
   Genes: g.27488.CDS.1363

104. 3-hydroxyacyl-CoA dehydrogenase (3-oxododecanoyl-CoA) (HACD5), EC 1.1.1.211, 1.1.1.35
   3-Oxododecanoyl-CoA + H+ + NADH ⇌ (S)-3-Hydroxydodecanoyl-CoA + NAD+  (cytosol)
   Genes: (unknown gene and g.27488.CDS.1872) or g.27488.CDS.1872

105. 3-hydroxyacyl-CoA dehydratase (3-hydroxydodecanoyl-CoA) (ECOAH5), EC 4.2.1.17, 4.2.1.74
   (S)-3-Hydroxydodecanoyl-CoA ⇌ trans-Dodec-2-enoyl-CoA + H2O  (cytosol)
   Genes: g.27488.CDS.1363

106. 3-hydroxyacyl-CoA dehydrogenase (3-oxotetradecanoyl-CoA) (HACD6), EC 1.1.1.211, 1.1.1.35
   3-Oxotetradecanoyl-CoA + H+ + NADH ⇌ (S)-3-Hydroxytetradecanoyl-CoA + NAD+  (cytosol)
   Genes: (unknown gene and g.27488.CDS.1872) or g.27488.CDS.1872

107. 3-hydroxyacyl-CoA dehydratase (3-hydroxytetradecanoyl-CoA) (ECOAH6), EC 4.2.1.17, 4.2.1.74
   (S)-3-Hydroxytetradecanoyl-CoA ⇌ H2O + trans-Tetradec-2-enoyl-CoA  (cytosol)
   Genes: g.27488.CDS.1363

108. 3-hydroxyacyl-CoA dehydrogenase (3-oxohexadecanoyl-CoA) (HACD7), EC 1.1.1.211, 1.1.1.35
   3-oxopalmitoyl-CoA(4-) + H+ + NADH ⇌ (S)-3-Hydroxyhexadecanoyl-CoA + NAD+  (cytosol)
   Genes: (unknown gene and g.27488.CDS.1872) or g.27488.CDS.1872

109. 3-hydroxyacyl-CoA dehydratase (3-hydroxyhexadecanoyl-CoA) (ECOAH7), EC 4.2.1.17, 4.2.1.74
   (S)-3-Hydroxyhexadecanoyl-CoA ⇌ H2O + trans-Hexadec-2-enoyl-CoA  (cytosol)
   Genes: g.27488.CDS.1363

110. 3-hydroxyadipyl-CoA dehydrogenase (NADH) (HADPCOADH3), EC 1.1.1.157, 1.1.1.35
   (3S)-3-Hydroxyadipyl-CoA + NAD+ → H+ + NADH + 3-Oxoadipyl-CoA  (cytosol)
   Genes: (unknown gene and g.27488.CDS.1872) or g.27488.CDS.1872

111. beta-ketoacyl-ACP synthase (KAS14), EC 2.3.1.-, 2.3.1.179, 2.3.1.180
   Acetyl-ACP + H+ + Malonyl-[acyl-carrier protein] → acyl carrier protein + Acetoacetyl-ACP + CO2  (cytosol)
   Genes: unknown gene and g.27488.CDS.1561

112. 3-oxoacyl-[acyl-carrier-protein] reductase (n-C4:0) (3OAR40), EC 1.1.1.100
   Acetoacetyl-ACP + H+ + NADPH ⇌ (3R)-3-Hydroxyacyl-[acyl-carrier protein] + NADP+  (cytosol)
   Genes: g.27488.CDS.1255 or g.27488.CDS.1426

113. 3-hydroxy-palmetoyl-ACP synthesis (KAS_HP)
   2 H+ + Malonyl-[acyl-carrier protein] + Myristoyl-ACP (n-C14:0ACP) + NADPH → R-3-hydroxypalmitoyl-[acyl-carrier protein] + acyl carrier protein + CO2 + NADP+  (cytosol)